# Metabolic pathways - Paraburkholderia phytofirmans PsJN (part 9 of 11)
KEGG pathway bpy01100
Organism: Paraburkholderia phytofirmans PsJN (Prokaryotes > Bacteria > Betaproteobacteria > Paraburkholderia)
The steps and any description are KEGG's general ones. This genome's genes are matched to them by orthology.
Only part of this genome's gene assignments is listed here.

## Further reactions
  beta-D-Glucose <=> beta-D-Glucose 6-phosphate. Polyphosphate + beta-D-Glucose <=> Polyphosphate + beta-D-Glucose 6-phosphate (R02187, EC 2.7.1.63). Catalysed by polyphosphate glucokinase: Bphyt_7098.
  CTP <=> CMP. CTP + H2O <=> CMP + Diphosphate (R00515, EC 3.6.1.-). Catalysed by nucleoside triphosphate pyrophosphatase: Bphyt_1295.
  CMP <=> Cytidine. CMP + H2O <=> Cytidine + Orthophosphate (R00511, EC 3.1.3.5). Catalysed by 5'-nucleotidase: Bphyt_0644; 5'/3'-nucleotidase: Bphyt_1834, Bphyt_5346.
  Cytidine <=> Uridine. Cytidine + H2O <=> Uridine + Ammonia (R01878, EC 3.5.4.5). Catalysed by cytidine deaminase: Bphyt_4421.
  Uracil <=> Cytosine. Cytosine + H2O <=> Uracil + Ammonia (R00974, EC 3.5.4.1). Catalysed by cytosine/creatinine deaminase: Bphyt_2598.
  Uracil <=> Pseudouridine 5'-phosphate. Uracil + D-Ribose 5-phosphate <=> Pseudouridine 5'-phosphate + H2O (R01055, EC 4.2.1.70). Catalysed by pseudouridylate synthase: Bphyt_6279.
  Cytidine <=> Cytosine. Cytidine + Orthophosphate <=> Cytosine + alpha-D-Ribose 1-phosphate (R02296, EC 2.4.2.2). Catalysed by purine/pyrimidine-nucleoside phosphorylase: Bphyt_6718.
  CDP <=> CMP. ATP + CMP <=> ADP + CDP (R00512, EC 2.7.4.25). Catalysed by CMP/dCMP kinase: Bphyt_3002.
  dCTP <=> dUTP. dCTP + H2O <=> dUTP + Ammonia (R02325, EC 3.5.4.13). Catalysed by dCTP deaminase: Bphyt_1019.
  dUDP <=> dUMP. ATP + dUMP <=> ADP + dUDP (R02098, EC 2.7.4.9). Catalysed by dTMP kinase: Bphyt_1939.
  D-Lysine <=> 6-Amino-2-oxohexanoate. D-Lysine + 2-Oxo acid <=> 6-Amino-2-oxohexanoate + D-Amino acid (R02851, EC 2.6.1.21). Catalysed by D-alanine transaminase: Bphyt_0499.
  Cadaverine <=> 5-Aminopentanal. Cadaverine + H2O + Oxygen <=> 5-Aminopentanal + Ammonia + Hydrogen peroxide (R06740, EC 1.4.3.21). Catalysed by primary-amine oxidase: Bphyt_1997.
  L-Pipecolate <=> Delta1-Piperideine-2-carboxylate. L-Pipecolate + NAD+ <=> Delta1-Piperideine-2-carboxylate + NADH + H+ (R02201, EC 1.5.1.1). Catalysed by 1-piperideine-2-carboxylate/1-pyrroline-2-carboxylate reductase [NAD(P)H]: Bphyt_4907.
  L-Serine <=> D-Serine (R00589, EC 5.1.1.10). Catalysed by amino-acid racemase: Bphyt_2599.
  L-Serine <=> Dehydroalanine. L-Serine <=> Dehydroalanine + H2O (R00590, EC 4.3.1.17). Catalysed by L-serine dehydratase: Bphyt_3884, Bphyt_5047.
  L-Serine <=> 5,10-Methylenetetrahydromethanopterin. L-Serine + 5,6,7,8-Tetrahydromethanopterin <=> 5,10-Methylenetetrahydromethanopterin + Glycine + H2O (R09099, EC 2.1.2.1). Catalysed by glycine hydroxymethyltransferase: Bphyt_0271, Bphyt_0765, Bphyt_5063.
  D-Glycerate <=> 2-Hydroxy-3-oxopropanoate. D-Glycerate + NAD+ <=> 2-Hydroxy-3-oxopropanoate + NADH + H+ (R01745, EC 1.1.1.60). Catalysed by 2-hydroxy-3-oxopropionate reductase: Bphyt_1780, Bphyt_4859.
  D-Glycerate <=> 2-Hydroxy-3-oxopropanoate. D-Glycerate + NADP+ <=> 2-Hydroxy-3-oxopropanoate + NADPH + H+ (R01747, EC 1.1.1.60). Catalysed by 2-hydroxy-3-oxopropionate reductase: Bphyt_1780, Bphyt_4859.
  N-Acetyl-D-glucosamine <=> N-Acetyl-alpha-D-glucosamine 1-phosphate. N-Acetyl-D-glucosamine + ATP <=> N-Acetyl-alpha-D-glucosamine 1-phosphate + ADP (R08968, EC 2.7.1.162, 2.7.1.-). Catalysed by N-acetylmuramate 1-kinase: Bphyt_0674.
  Chitobiose <=> N-Acetyl-D-glucosamine. Chitobiose + H2O <=> 2 N-Acetyl-D-glucosamine (R00022, EC 3.2.1.52). Catalysed by beta-N-acetylhexosaminidase: Bphyt_2894.
  Uroporphyrinogen I <=> Coproporphyrinogen I. Uroporphyrinogen I <=> Coproporphyrinogen I + 4 CO2 (R04972, EC 4.1.1.37). Catalysed by uroporphyrinogen decarboxylase: Bphyt_3890.
  Protoporphyrin <=> Magnesium protoporphyrin. ATP + Protoporphyrin + Magnesium cation + H2O <=> ADP + Orthophosphate + Magnesium protoporphyrin + 2 H+ (R03877, EC 6.6.1.1). Catalysed by magnesium chelatase subunit I: Bphyt_5002.
  Heme <=> Heme O. Heme + H2O + trans,trans-Farnesyl diphosphate <=> Heme O + Diphosphate (R07411, EC 2.5.1.141). Catalysed by heme o synthase: Bphyt_0554.
  Heme O <=> Heme A. Heme O + H2O + 2 Acceptor <=> Heme A + 2 Reduced acceptor (R07412, EC 1.17.99.9). Catalysed by heme a synthase: Bphyt_0553.
  L-Proline <=> 1-Pyrroline-2-carboxylate. L-Proline + NAD+ <=> 1-Pyrroline-2-carboxylate + NADH + H+ (R01246, EC 1.5.1.1). Catalysed by 1-piperideine-2-carboxylate/1-pyrroline-2-carboxylate reductase [NAD(P)H]: Bphyt_4907.
  L-Proline <=> 1-Pyrroline-2-carboxylate. L-Proline + NADP+ <=> 1-Pyrroline-2-carboxylate + NADPH + H+ (R01249, EC 1.5.1.1). Catalysed by 1-piperideine-2-carboxylate/1-pyrroline-2-carboxylate reductase [NAD(P)H]: Bphyt_4907.
  L-Proline <=> Hydroxyproline. L-Proline + 2-Oxoglutarate + Oxygen <=> Hydroxyproline + Succinate + CO2 (R01252, EC 1.14.11.2). Catalysed by prolyl 4-hydroxylase: Bphyt_5409.
  Hydroxyproline <=> L-1-Pyrroline-3-hydroxy-5-carboxylate. Hydroxyproline + NAD+ <=> L-1-Pyrroline-3-hydroxy-5-carboxylate + NADH + H+ (R03291, EC 1.5.1.2). Catalysed by pyrroline-5-carboxylate reductase: Bphyt_0716.
  Hydroxyproline <=> L-1-Pyrroline-3-hydroxy-5-carboxylate. Hydroxyproline + NADP+ <=> L-1-Pyrroline-3-hydroxy-5-carboxylate + NADPH + H+ (R03293, EC 1.5.1.2). Catalysed by pyrroline-5-carboxylate reductase: Bphyt_0716.
  L-Proline <=> D-Proline (R01255, EC 5.1.1.4). Catalysed by proline racemase: Bphyt_5694.
  alpha-D-Ribose 1-phosphate <=> D-Ribose 5-phosphate (R01057, EC 5.4.2.2). Catalysed by phosphomannomutase / phosphoglucomutase: Bphyt_0920.
  UMP <=> UTP. UTP + H2O <=> UMP + Diphosphate (R00662, EC 3.6.1.-). Catalysed by nucleoside triphosphate pyrophosphatase: Bphyt_1295; UTP pyrophosphatase: Bphyt_2641.
  UMP <=> Uridine. UMP + H2O <=> Uridine + Orthophosphate (R00963, EC 3.1.3.5). Catalysed by 5'-nucleotidase: Bphyt_0644; 5'/3'-nucleotidase: Bphyt_1834, Bphyt_5346.
  UMP <=> Uracil. UMP + Diphosphate <=> Uracil + 5-Phospho-alpha-D-ribose 1-diphosphate (R00966, EC 2.4.2.9). Catalysed by uracil phosphoribosyltransferase: Bphyt_1302; pyrimidine operon attenuation protein / uracil phosphoribosyltransferase: Bphyt_0870.
  Thiamin diphosphate <=> Thiamin monophosphate. Thiamin diphosphate + H2O <=> Thiamin monophosphate + Orthophosphate (R00615, EC 3.6.1.-). Catalysed by ribosome biogenesis GTPase / thiamine phosphate phosphatase: Bphyt_2970.
  Thiamin diphosphate <=> Thiamin triphosphate. Thiamin diphosphate + ADP <=> Thiamin triphosphate + AMP (R11319, EC 2.7.4.3). Catalysed by adenylate kinase: Bphyt_3199.
  1-Phosphatidyl-D-myo-inositol <=> Inositol 1-phosphate. 1-Phosphatidyl-D-myo-inositol + H2O <=> Inositol 1-phosphate + 1,2-Diacyl-sn-glycerol (R03332, EC 3.1.4.3). Catalysed by phospholipase C: Bphyt_2708, Bphyt_4267, Bphyt_5018, Bphyt_5185, Bphyt_5961, Bphyt_7094.
  Inositol 1-phosphate <=> myo-Inositol. Inositol 1-phosphate + H2O <=> myo-Inositol + Orthophosphate (R01185, EC 3.1.3.25). Catalysed by myo-inositol-1(or 4)-monophosphatase: Bphyt_2518.
  myo-Inositol <=> 2,4,6/3,5-Pentahydroxycyclohexanone. myo-Inositol + NAD+ <=> 2,4,6/3,5-Pentahydroxycyclohexanone + NADH + H+ (R01183, EC 1.1.1.18). Catalysed by myo-inositol 2-dehydrogenase / D-chiro-inositol 1-dehydrogenase: Bphyt_2803, Bphyt_2804.
  2,4,6/3,5-Pentahydroxycyclohexanone <=> 3D-3,5/4-Trihydroxycyclohexane-1,2-dione. 2,4,6/3,5-Pentahydroxycyclohexanone <=> 3D-3,5/4-Trihydroxycyclohexane-1,2-dione + H2O (R02782, EC 4.2.1.44). Catalysed by inosose dehydratase: Bphyt_2811.
  3D-3,5/4-Trihydroxycyclohexane-1,2-dione <=> 5-Deoxy-D-glucuronate. 3D-3,5/4-Trihydroxycyclohexane-1,2-dione + H2O <=> 5-Deoxy-D-glucuronate (R08603, EC 3.7.1.22). Catalysed by 3D-(3,5/4)-trihydroxycyclohexane-1,2-dione acylhydrolase (decyclizing): Bphyt_2810.
  5-Deoxy-D-glucuronate <=> 2-Deoxy-5-keto-D-gluconic acid (R08503, EC 5.3.1.30). Catalysed by 5-deoxy-glucuronate isomerase: Bphyt_2812, Bphyt_5746.
  4-Hydroxybenzaldehyde <=> 4-Cresol. 4-Cresol + 4 Oxidized azurin + H2O <=> 4-Hydroxybenzaldehyde + 4 Reduced azurin + 4 H+ (R02675, EC 1.17.9.1). Catalysed by 4-cresol dehydrogenase (hydroxylating) flavoprotein subunit: Bphyt_1669.
  4-Hydroxybenzoate <=> 3,4-Dihydroxybenzoate. 4-Hydroxybenzoate + Oxygen + NADPH + H+ <=> 3,4-Dihydroxybenzoate + NADP+ + H2O (R01298, EC 1.14.13.2). Catalysed by p-hydroxybenzoate 3-monooxygenase: Bphyt_2230.
  2-Polyprenyl-3-methyl-6-methoxy-1,4-benzoquinone <=> 2-Polyprenyl-3-methyl-5-hydroxy-6-methoxy-1,4-benzoquinone. 2-Polyprenyl-3-methyl-6-methoxy-1,4-benzoquinone + Reduced acceptor + Oxygen <=> 2-Polyprenyl-3-methyl-5-hydroxy-6-methoxy-1,4-benzoquinone + Acceptor + H2O (R08775, EC 1.14.13.-). Catalysed by 3-demethoxyubiquinol 3-hydroxylase: Bphyt_3480.
  Links Ubiquinol and Ubiquinone. 2 Ubiquinol + Oxygen + 4 H+ <=> 2 Ubiquinone + 2 H2O + 4 H+ (R11325, EC 7.1.1.7). Catalysed by cytochrome bd ubiquinol oxidase subunit I: Bphyt_0119, Bphyt_0568, Bphyt_4853, Bphyt_5724, Bphyt_6192; cytochrome bd ubiquinol oxidase subunit II: Bphyt_0120, Bphyt_0567, Bphyt_4852, Bphyt_5725, Bphyt_6191.
  Links Ubiquinol and Ubiquinone. 2 Ubiquinol + Oxygen + 8 H+ <=> 2 Ubiquinone + 2 H2O + 8 H+ (R11335, EC 7.1.1.3). Catalysed by cytochrome o ubiquinol oxidase subunit II: Bphyt_5009; cytochrome o ubiquinol oxidase subunit I: Bphyt_5010.
  meso-2,6-Diaminoheptanedioate <=> UDP-N-acetylmuramoyl-L-alanyl-gamma-D-glutamyl-meso-2,6-diaminopimelate. ATP + UDP-N-acetylmuramoyl-L-alanyl-D-glutamate + meso-2,6-Diaminoheptanedioate <=> ADP + Orthophosphate + UDP-N-acetylmuramoyl-L-alanyl-gamma-D-glutamyl-meso-2,6-diaminopimelate (R02788, EC 6.3.2.13). Catalysed by UDP-N-acetylmuramoyl-L-alanyl-D-glutamate--2,6-diaminopimelate ligase: Bphyt_3475.
  UDP-N-acetylmuramoyl-L-alanyl-gamma-D-glutamyl-meso-2,6-diaminopimelate <=> UDP-N-acetylmuramoyl-L-alanyl-D-glutamyl-6-carboxy-L-lysyl-D-alanyl-D-alanine. ATP + UDP-N-acetylmuramoyl-L-alanyl-gamma-D-glutamyl-meso-2,6-diaminopimelate + D-Alanyl-D-alanine <=> ADP + Orthophosphate + UDP-N-acetylmuramoyl-L-alanyl-D-glutamyl-6-carboxy-L-lysyl-D-alanyl-D-alanine (R04617, EC 6.3.2.10). Catalysed by UDP-N-acetylmuramoyl-tripeptide--D-alanyl-D-alanine ligase: Bphyt_3474.
  UDP-N-acetylmuramoyl-L-alanyl-D-glutamyl-6-carboxy-L-lysyl-D-alanyl-D-alanine <=> Undecaprenyl-diphospho-N-acetylmuramoyl-L-alanyl-D-glutamyl-meso-2,6-diaminopimeloyl-D-alanyl-D-alanine. UDP-N-acetylmuramoyl-L-alanyl-D-glutamyl-6-carboxy-L-lysyl-D-alanyl-D-alanine + di-trans,poly-cis-Undecaprenyl phosphate <=> UMP + Undecaprenyl-diphospho-N-acetylmuramoyl-L-alanyl-D-glutamyl-meso-2,6-diaminopimeloyl-D-alanyl-D-alanine (R05630, EC 2.7.8.13). Catalysed by phospho-N-acetylmuramoyl-pentapeptide-transferase: Bphyt_3473.
  Undecaprenyl-diphospho-N-acetylmuramoyl-L-alanyl-D-glutamyl-meso-2,6-diaminopimeloyl-D-alanyl-D-alanine <=> Undecaprenyl-diphospho-N-acetylmuramoyl-(N-acetylglucosamine)-L-alanyl-D-glutamyl-meso-2,6-diaminopimeloyl-D-alanyl-D-alanine. Undecaprenyl-diphospho-N-acetylmuramoyl-L-alanyl-D-glutamyl-meso-2,6-diaminopimeloyl-D-alanyl-D-alanine + UDP-N-acetyl-alpha-D-glucosamine <=> Undecaprenyl-diphospho-N-acetylmuramoyl-(N-acetylglucosamine)-L-alanyl-D-glutamyl-meso-2,6-diaminopimeloyl-D-alanyl-D-alanine + UDP (R05032, EC 2.4.1.227). Catalysed by UDP-N-acetylglucosamine--N-acetylmuramyl-(pentapeptide) pyrophosphoryl-undecaprenol N-acetylglucosamine transferase: Bphyt_3470.
  alpha,alpha-Trehalose <=> D-Glucose. alpha,alpha-Trehalose + H2O <=> 2 D-Glucose (R00010, EC 3.2.1.28). Catalysed by alpha,alpha-trehalase: Bphyt_5350.
  UDP-glucose <=> alpha,alpha'-Trehalose 6-phosphate. UDP-glucose + alpha-D-Glucose 6-phosphate <=> UDP + alpha,alpha'-Trehalose 6-phosphate (R02737, EC 2.4.1.15). Catalysed by trehalose 6-phosphate synthase: Bphyt_1139, Bphyt_1946, Bphyt_2880.
  alpha,alpha'-Trehalose 6-phosphate <=> alpha,alpha-Trehalose. alpha,alpha'-Trehalose 6-phosphate + H2O <=> alpha,alpha-Trehalose + Orthophosphate (R02778, EC 3.1.3.12). Catalysed by trehalose 6-phosphate phosphatase: Bphyt_2881.
  UDP-glucose <=> Cellulose. UDP-glucose + Cellulose <=> UDP + Cellulose (R02889, EC 2.4.1.12). Catalysed by cellulose synthase (UDP-forming): Bphyt_5836.
  Cellobiose <=> D-Glucose. Cellobiose + H2O <=> 2 D-Glucose (R00306, EC 3.2.1.21). Catalysed by beta-glucosidase: Bphyt_5888.
  Cellodextrin <=> Cellobiose. Cellodextrin + (n-2) H2O <=> (n-2) D-Glucose + Cellobiose (R02887, EC 3.2.1.21). Catalysed by beta-glucosidase: Bphyt_5888.
  beta-D-Glucoside <=> D-Glucose. beta-D-Glucoside + H2O <=> D-Glucose + ROH (R03527, EC 3.2.1.21). Catalysed by beta-glucosidase: Bphyt_5888.
  D-Glucuronolactone <=> D-Glucarate. D-Glucuronolactone + NAD+ + 2 H2O <=> D-Glucarate + NADH + H+ (R02957, EC 1.2.1.3). Catalysed by aldehyde dehydrogenase (NAD+): Bphyt_1095, Bphyt_1517, Bphyt_5195, Bphyt_5518, Bphyt_6025, Bphyt_6154, Bphyt_7193.
  D-Glucarate <=> 5-Dehydro-4-deoxy-D-glucarate. D-Glucarate <=> 5-Dehydro-4-deoxy-D-glucarate + H2O (R02752, EC 4.2.1.40). Catalysed by glucarate dehydratase: Bphyt_4102, Bphyt_6284.
  5-Dehydro-4-deoxy-D-glucarate <=> 2,5-Dioxopentanoate. 5-Dehydro-4-deoxy-D-glucarate <=> 2,5-Dioxopentanoate + H2O + CO2 (R02279, EC 4.2.1.41). Catalysed by 5-dehydro-4-deoxyglucarate dehydratase: Bphyt_4103, Bphyt_4864.
  2,5-Dioxopentanoate <=> 2-Oxoglutarate. 2,5-Dioxopentanoate + NAD+ + H2O <=> 2-Oxoglutarate + NADH + H+ (R11768, EC 1.2.1.-). Catalysed by alpha-ketoglutaric semialdehyde dehydrogenase: Bphyt_3959, Bphyt_5803.
  5-Dehydro-4-deoxy-D-glucarate <=> 2-Hydroxy-3-oxopropanoate. 5-Dehydro-4-deoxy-D-glucarate <=> Pyruvate + 2-Hydroxy-3-oxopropanoate (R02754, EC 4.1.2.20). Catalysed by 2-dehydro-3-deoxyglucarate aldolase: Bphyt_0320, Bphyt_4860.
  D-Glucarate <=> 2-Dehydro-3-deoxy-D-glucarate. D-Glucarate <=> 2-Dehydro-3-deoxy-D-glucarate + H2O (R08056, EC 4.2.1.40). Catalysed by glucarate dehydratase: Bphyt_4102, Bphyt_6284.
  2-Dehydro-3-deoxy-L-arabinonate <=> 2,5-Dioxopentanoate. 2-Dehydro-3-deoxy-L-arabinonate <=> 2,5-Dioxopentanoate + H2O (R02278, EC 4.2.1.43). Catalysed by 2-keto-3-deoxy-L-arabinonate dehydratase: Bphyt_4575.
  L-Arabinono-1,4-lactone <=> L-Arabinonate. L-Arabinono-1,4-lactone + H2O <=> L-Arabinonate (R02526, EC 3.1.1.15). Catalysed by L-arabinonolactonase: Bphyt_3407.
  L-Arabinonate <=> 2-Dehydro-3-deoxy-L-arabinonate. L-Arabinonate <=> 2-Dehydro-3-deoxy-L-arabinonate + H2O (R02522, EC 4.2.1.25). Catalysed by L-arabonate dehydrase: Bphyt_3963.
  O-Succinyl-L-homoserine <=> L-Homocysteine. O-Succinyl-L-homoserine + Hydrogen sulfide <=> L-Homocysteine + Succinate (R01288, EC 2.5.1.-). Catalysed by O-succinylhomoserine sulfhydrylase: Bphyt_6834.
  Toluate <=> cis-1,2-Dihydroxy-4-methylcyclohexa-3,5-diene-1-carboxylate. Toluate + Oxygen + NADPH + H+ <=> cis-1,2-Dihydroxy-4-methylcyclohexa-3,5-diene-1-carboxylate + NADP+ (R05291, EC 1.14.12.-). Catalysed by benzoate/toluate 1,2-dioxygenase subunit alpha: Bphyt_1591; benzoate/toluate 1,2-dioxygenase subunit beta: Bphyt_1592; benzoate/toluate 1,2-dioxygenase reductase component: Bphyt_1593.
  cis-1,2-Dihydroxy-4-methylcyclohexa-3,5-diene-1-carboxylate <=> 4-Methylcatechol. cis-1,2-Dihydroxy-4-methylcyclohexa-3,5-diene-1-carboxylate + NADP+ <=> 4-Methylcatechol + CO2 + NADPH + H+ (R05293, EC 1.3.1.67). Catalysed by dihydroxycyclohexadiene carboxylate dehydrogenase: Bphyt_1594.
  Indole-3-acetaldehyde <=> Indole-3-acetate. Indole-3-acetaldehyde + NAD+ + H2O <=> Indole-3-acetate + NADH + H+ (R02678, EC 1.2.1.3). Catalysed by aldehyde dehydrogenase (NAD+): Bphyt_1095, Bphyt_1517, Bphyt_5195, Bphyt_5518, Bphyt_6025, Bphyt_6154, Bphyt_7193.
  (Indol-3-yl)acetamide <=> Indole-3-acetate. (Indol-3-yl)acetamide + H2O <=> Indole-3-acetate + Ammonia (R03096, EC 3.5.1.4, 3.5.1.-). Catalysed by amidase: Bphyt_0390, Bphyt_2164, Bphyt_2170, Bphyt_5251, Bphyt_5750, Bphyt_5754, Bphyt_6043; indoleacetamide hydrolase: Bphyt_5709, Bphyt_6420.
  (Indol-3-yl)acetamide <=> 3-Indoleacetonitrile. (Indol-3-yl)acetamide <=> 3-Indoleacetonitrile + H2O (R04020, EC 4.2.1.84). Catalysed by nitrile hydratase subunit alpha: Bphyt_5089, Bphyt_7181; nitrile hydratase subunit beta: Bphyt_5090, Bphyt_7182.
  3-Indoleacetonitrile <=> Indole-3-acetate. 3-Indoleacetonitrile + 2 H2O <=> Indole-3-acetate + Ammonia (R03093, EC 3.5.5.1). Catalysed by nitrilase: Bphyt_2715, Bphyt_4729.
  Benzoyl-CoA <=> Benzoate. ATP + Benzoate + CoA <=> AMP + Diphosphate + Benzoyl-CoA (R01422, EC 6.2.1.25). Catalysed by benzoate-CoA ligase: Bphyt_2700.
  4-Hydroxybenzoyl-CoA <=> 4-Hydroxybenzoate. 4-Hydroxybenzoyl-CoA + H2O <=> 4-Hydroxybenzoate + CoA (R01301, EC 3.1.2.23). Catalysed by 4-hydroxybenzoyl-CoA thioesterase: Bphyt_7163.
  Phenylacetyl-CoA <=> Phenylacetic acid. Phenylacetyl-CoA + H2O <=> Phenylacetic acid + CoA (R09840, EC 3.1.2.-). Catalysed by acyl-CoA thioesterase: Bphyt_3489.
  3-Oxoadipyl-CoA <=> 3-Oxoadipate. Succinyl-CoA + 3-Oxoadipate <=> Succinate + 3-Oxoadipyl-CoA (R02990, EC 2.8.3.6). Catalysed by 3-oxoadipate CoA-transferase, alpha subunit: Bphyt_4312; 3-oxoadipate CoA-transferase, beta subunit: Bphyt_4313.
  3,4-Dihydroxyphenylacetaldehyde <=> 3,4-Dihydroxyphenylacetate. 3,4-Dihydroxyphenylacetaldehyde + NAD+ + H2O <=> 3,4-Dihydroxyphenylacetate + NADH + H+ (R03300, EC 1.2.1.39). Catalysed by phenylacetaldehyde dehydrogenase: Bphyt_1995, Bphyt_5173.
  L-Formylkynurenine <=> Formylanthranilate. L-Formylkynurenine + H2O <=> Formylanthranilate + L-Alanine (R03936, EC 3.7.1.3). Catalysed by kynureninase: Bphyt_1473, Bphyt_3228.
  Formylanthranilate <=> Anthranilate. Formylanthranilate + H2O <=> Formate + Anthranilate (R00988, EC 3.5.1.9). Catalysed by arylformamidase: Bphyt_3227.
  Anthranilate <=> L-Kynurenine. L-Kynurenine + H2O <=> Anthranilate + L-Alanine (R00987, EC 3.7.1.3). Catalysed by kynureninase: Bphyt_1473, Bphyt_3228.
  3-Hydroxyanthranilate <=> Cinnavalininate. 2 3-Hydroxyanthranilate + 4 Oxygen <=> Cinnavalininate + 2 Superoxide + 2 Hydrogen peroxide + 2 H+ (R02670, EC 1.11.1.21, 1.11.1.6). Catalysed by catalase: Bphyt_0712, Bphyt_4741, Bphyt_4983, Bphyt_5392, Bphyt_6722; catalase-peroxidase: Bphyt_2078.
  Nicotinate D-ribonucleotide <=> Nicotinate. Nicotinate D-ribonucleotide + Diphosphate + ADP + Orthophosphate <=> Nicotinate + 5-Phospho-alpha-D-ribose 1-diphosphate + ATP + H2O + H+ (R01724, EC 6.3.4.21). Catalysed by nicotinate phosphoribosyltransferase: Bphyt_2932.
  Nicotinate D-ribonucleotide <=> Nicotinate D-ribonucleoside. Nicotinate D-ribonucleotide + H2O <=> Nicotinate D-ribonucleoside + Orthophosphate (R03346, EC 3.1.3.5). Catalysed by 5'-nucleotidase: Bphyt_0644; 5'/3'-nucleotidase: Bphyt_1834, Bphyt_5346.
  NAD+ <=> NADP+. ATP + NAD+ <=> ADP + NADP+ (R00104, EC 2.7.1.23). Catalysed by NAD+ kinase: Bphyt_0731.
  NAD+ <=> NADP+. NADPH + NAD+ + H+ <=> NADP+ + NADH + H+ (R13176, EC 7.1.1.1). Catalysed by proton-translocating NAD(P)+ transhydrogenase subunit alpha: Bphyt_0691, Bphyt_0692, Bphyt_4259, Bphyt_4260; proton-translocating NAD(P)+ transhydrogenase subunit beta: Bphyt_0693, Bphyt_4261, Bphyt_6030.
  dGDP <=> dGTP. dGTP + Pyruvate <=> dGDP + Phosphoenolpyruvate (R01858, EC 2.7.1.40). Catalysed by pyruvate kinase: Bphyt_3276.
  dGDP <=> dGMP. ATP + dGMP <=> ADP + dGDP (R02090, EC 2.7.4.8). Catalysed by guanylate kinase: Bphyt_3085.
  dCDP <=> dCMP. ATP + dCMP <=> ADP + dCDP (R01665, EC 2.7.4.25). Catalysed by CMP/dCMP kinase: Bphyt_3002.
  L-Alanine <=> Pyruvate. L-Alanine + NAD+ + H2O <=> Pyruvate + Ammonia + NADH + H+ (R00396, EC 1.4.1.1). Catalysed by alanine dehydrogenase: Bphyt_5117, Bphyt_7155.
  L-Alanine <=> L-Aspartate. L-Aspartate <=> L-Alanine + CO2 (R00397, EC 4.1.1.12). Catalysed by aspartate 4-decarboxylase: Bphyt_0790.
  L-Alanine <=> D-Alanine (R00401, EC 5.1.1.1). Catalysed by alanine racemase: Bphyt_2477.
  (1R,6S)-1,6-Dihydroxycyclohexa-2,4-diene-1-carboxylate <=> Benzoate. Benzoate + NADPH + H+ + Oxygen <=> (1R,6S)-1,6-Dihydroxycyclohexa-2,4-diene-1-carboxylate + NADP+ (R05622, EC 1.14.12.10). Catalysed by benzoate/toluate 1,2-dioxygenase subunit alpha: Bphyt_1591; benzoate/toluate 1,2-dioxygenase subunit beta: Bphyt_1592; benzoate/toluate 1,2-dioxygenase reductase component: Bphyt_1593.
  Formate <=> CO2. Formate + NAD+ <=> H+ + CO2 + NADH (R00519, EC 1.17.1.9). Catalysed by formate dehydrogenase major subunit: Bphyt_3023, Bphyt_6560, Bphyt_6561; formate dehydrogenase iron-sulfur subunit: Bphyt_3022, Bphyt_6559; formate dehydrogenase subunit delta: Bphyt_3024; formate dehydrogenase subunit gamma: Bphyt_3021, Bphyt_6558.
  Formyl-CoA <=> Oxalyl-CoA. Oxalyl-CoA <=> Formyl-CoA + CO2 (R01908, EC 4.1.1.8). Catalysed by oxalyl-CoA decarboxylase: Bphyt_6740.
  Formyl-CoA + Oxalate <=> Oxalyl-CoA + Formate. Formyl-CoA + Oxalate <=> Formate + Oxalyl-CoA (R07290, EC 2.8.3.16). Catalysed by formyl-CoA transferase: Bphyt_1829, Bphyt_6032, Bphyt_6741.
  L-Citrulline <=> L-Arginine. L-Arginine + H2O <=> L-Citrulline + Ammonia (R00552, EC 3.5.3.6). Catalysed by arginine deiminase: Bphyt_5575.
  4-Guanidinobutanamide <=> 4-Guanidinobutanoate. 4-Guanidinobutanamide + H2O <=> 4-Guanidinobutanoate + Ammonia (R03180, EC 3.5.1.4). Catalysed by amidase: Bphyt_0390, Bphyt_2164, Bphyt_2170, Bphyt_5251, Bphyt_5750, Bphyt_5754, Bphyt_6043.
  4-Guanidinobutanoate <=> 4-Aminobutanoate. 4-Guanidinobutanoate + H2O <=> 4-Aminobutanoate + Urea (R01990, EC 3.5.3.7). Catalysed by guanidinobutyrase: Bphyt_1041.
  L-Arginine <=> D-Arginine (R00567, EC 5.1.1.10). Catalysed by amino-acid racemase: Bphyt_2599.
  D-Arginine <=> 5-Guanidino-2-oxopentanoate. D-Arginine + 2-Oxo acid <=> 5-Guanidino-2-oxopentanoate + D-Amino acid (R02924, EC 2.6.1.21). Catalysed by D-alanine transaminase: Bphyt_0499.
  L-Arginine <=> 5-Guanidino-2-oxopentanoate. L-Arginine + Pyruvate <=> 5-Guanidino-2-oxopentanoate + L-Alanine (R08197, EC 2.6.1.84). Catalysed by arginine:pyruvate transaminase: Bphyt_5434.
  L-Arginine <=> Octopine. Octopine + H2O + Acceptor <=> L-Arginine + Pyruvate + Reduced acceptor (R12707). Catalysed by octopine oxidase subunit A: Bphyt_1891, Bphyt_6533; octopine oxidase subunit B: Bphyt_1893.
  Indole <=> L-Tryptophan. L-Serine + Indole <=> L-Tryptophan + H2O (R00674, EC 4.2.1.20). Catalysed by tryptophan synthase alpha chain: Bphyt_6840; tryptophan synthase beta chain: Bphyt_6842.
  3-Dehydroshikimate <=> Shikimate. Shikimate + NAD+ <=> 3-Dehydroshikimate + NADH + H+ (R06847, EC 1.1.1.24). Catalysed by quinate/shikimate dehydrogenase (NAD+): Bphyt_4569.
  Pyridoxal phosphate <=> Pyridoxamine phosphate. Pyridoxamine phosphate + H2O + Oxygen <=> Pyridoxal phosphate + Ammonia + Hydrogen peroxide (R00277, EC 1.4.3.5). Catalysed by pyridoxamine 5'-phosphate oxidase: Bphyt_3221.
  Pyridoxamine phosphate <=> Pyridoxamine. ATP + Pyridoxamine <=> ADP + Pyridoxamine phosphate (R02493, EC 2.7.1.35). Catalysed by pyridoxine kinase: Bphyt_1541.
  D-Gluconic acid <=> D-Glucono-1,5-lactone. D-Glucono-1,5-lactone + H2O <=> D-Gluconic acid (R01519, EC 3.1.1.17). Catalysed by gluconolactonase: Bphyt_4278.
  D-Glucono-1,5-lactone <=> D-Glucose. D-Glucose + Quinone <=> D-Glucono-1,5-lactone + Hydroquinone (R00305, EC 1.1.5.9). Catalysed by glucose dehydrogenase: Bphyt_6818.
  D-Glucono-1,5-lactone <=> beta-D-Glucose. beta-D-Glucose + NAD+ <=> D-Glucono-1,5-lactone + NADH + H+ (R01520, EC 1.1.1.47). Catalysed by glucose 1-dehydrogenase: Bphyt_7232.
  D-Glucono-1,5-lactone <=> beta-D-Glucose. beta-D-Glucose + NADP+ <=> D-Glucono-1,5-lactone + NADPH + H+ (R01521, EC 1.1.1.47). Catalysed by glucose 1-dehydrogenase: Bphyt_7232.
  D-Glucono-1,5-lactone <=> D-Glucose. D-Glucose + Ubiquinone <=> D-Glucono-1,5-lactone + Ubiquinol (R06620, EC 1.1.5.2). Catalysed by quinoprotein glucose dehydrogenase: Bphyt_1682.
  D-Gluconic acid <=> 6-Phospho-D-gluconate. ATP + D-Gluconic acid <=> ADP + 6-Phospho-D-gluconate (R01737, EC 2.7.1.12). Catalysed by gluconokinase: Bphyt_3367.
  2-Dehydro-3-deoxy-D-gluconate <=> (4S)-4,6-Dihydroxy-2,5-dioxohexanoate. 2-Dehydro-3-deoxy-D-gluconate + NAD+ <=> (4S)-4,6-Dihydroxy-2,5-dioxohexanoate + NADH + H+ (R01542, EC 1.1.1.127). Catalysed by 2-dehydro-3-deoxy-D-gluconate 5-dehydrogenase: Bphyt_2207.
  Thymine <=> Thymidine. Thymidine + Orthophosphate <=> Thymine + 2-Deoxy-D-ribose 1-phosphate (R01570, EC 2.4.2.2). Catalysed by purine/pyrimidine-nucleoside phosphorylase: Bphyt_6718.
  dTTP <=> dTMP. dTTP + H2O <=> dTMP + Diphosphate (R11323, EC 3.6.1.-). Catalysed by nucleoside triphosphate pyrophosphatase: Bphyt_1295.
  Thymidine <=> dTMP. dTMP + H2O <=> Thymidine + Orthophosphate (R01569, EC 3.1.3.5). Catalysed by 5'-nucleotidase: Bphyt_0644; 5'/3'-nucleotidase: Bphyt_1834, Bphyt_5346.
  7,8-Diaminononanoate <=> 8-Amino-7-(carboxyamino)nonanoate. 7,8-Diaminononanoate + CO2 <=> 8-Amino-7-(carboxyamino)nonanoate (R12933, EC 6.3.3.3). Catalysed by dethiobiotin synthetase: Bphyt_0445.
  3-Hydroxypimeloyl-CoA <=> 3-Oxopimeloyl-CoA. 3-Hydroxypimeloyl-CoA + NAD+ <=> 3-Oxopimeloyl-CoA + NADH + H+ (R05305, EC 1.1.1.35). Catalysed by 3-hydroxyacyl-CoA dehydrogenase: Bphyt_0662, Bphyt_1926, Bphyt_2736.
  3-Oxopimeloyl-CoA <=> Glutaryl-CoA. 3-Oxopimeloyl-CoA + CoA <=> Glutaryl-CoA + Acetyl-CoA (R05586, EC 2.3.1.16). Catalysed by acetyl-CoA acyltransferase: Bphyt_0663, Bphyt_5101.
  Biotin <=> Biotinyl-5'-AMP. ATP + Biotin <=> Diphosphate + Biotinyl-5'-AMP (R01074, EC 6.3.4.15). Catalysed by BirA family transcriptional regulator, biotin operon repressor / biotin---[acetyl-CoA-carboxylase] ligase: Bphyt_0490.
  Biotinyl-5'-AMP <=> Holo-[carboxylase]. Biotinyl-5'-AMP + Apo-[carboxylase] <=> AMP + Holo-[carboxylase] (R05145, EC 6.3.4.15). Catalysed by BirA family transcriptional regulator, biotin operon repressor / biotin---[acetyl-CoA-carboxylase] ligase: Bphyt_0490.
  (S)-Allantoin <=> (R)(-)-Allantoin (R03925, EC 5.1.99.3). Catalysed by allantoin racemase: Bphyt_2330.
  (S)-Ureidoglycolate <=> Urea. (S)-Ureidoglycolate <=> Glyoxylate + Urea (R00776, EC 4.3.2.3). Catalysed by ureidoglycolate lyase: Bphyt_2326, Bphyt_3386.
  Urea <=> Urea-1-carboxylate. ATP + Urea + HCO3- <=> ADP + Orthophosphate + Urea-1-carboxylate (R00774, EC 6.3.4.6). Catalysed by urea/guanidine carboxylase: Bphyt_5228.
  Urea-1-carboxylate <=> CO2. Urea-1-carboxylate + H2O <=> 2 CO2 + 2 Ammonia (R00005, EC 3.5.1.54). Catalysed by allophanate hydrolase: Bphyt_5227, Bphyt_5244.
  Urea <=> HCO3-. Urea + 2 H2O <=> HCO3- + 2 Ammonia (R13420, EC 3.5.1.5). Catalysed by urease subunit alpha: Bphyt_0057, Bphyt_0928; urease subunit beta: Bphyt_0929; urease subunit gamma: Bphyt_0930; urease subunit gamma/beta: Bphyt_0056.
  HCO3- <=> CO2. HCO3- + H+ <=> CO2 + H2O (R10092, EC 4.2.1.1). Catalysed by carbonic anhydrase: Bphyt_0462, Bphyt_1090, Bphyt_1335, Bphyt_1508, Bphyt_2146, Bphyt_4730, Bphyt_5352, Bphyt_5353.
